2702.151 (emmamglass/bacterialvaginosis_interactions): Purine metabolism
Organism: Gardnerella vaginalis
63 reactions and 52 genes.
The model file names no subsystems; reactions are grouped by the subsystem or pathway that their identifiers have in BiGG, VMH, KEGG or MetaCyc, so a group may be only a fragment of its pathway.
Gene identifiers with a prefix, such as bana:BARAN1_0251, appear to be sequence matches in KEGG and can belong to other species.

reaction | equation | compartment | EC | gene rule | PMID
rxn31973_c: 5'-Nucleotidase | AMP + H2O => Adenosine + Phosphate | cytosol | 3.1.3.5 | bana:BARAN1_0251 | -
rxn37586_c: N-Ribosyladenine Ribohydrolase | H2O + Adenosine <=> Adenine + beta-D-Ribofuranose | cytosol | 3.2.2.1, 3.2.2.7 | gva:HMPREF0424_0319 or gva:HMPREF0424_0577 | -
rxn15018_c: Amp Phosphoribohydrolase | H2O + AMP <=> alpha-D-Ribose 5-phosphate + Adenine | cytosol | 3.2.2.4 | xpo:XPG1_2741 | -
rxn38024_c: ADENPRIBOSYLTRAN-RXN | PRPP + Adenine => PPi + AMP + H+ | cytosol | 2.4.2.7, 2.4.2.8 | gva:HMPREF0424_0834 or gva:HMPREF0424_1133 or syf:Synpcc7942_2454 | -
rxn37600_c: Inosinase | H2O + Inosine <=> HYXN + beta-D-Ribofuranose | cytosol | 3.2.2.1, 3.2.2.2 | gva:HMPREF0424_0319 or gva:HMPREF0424_0577 | -
rxn32969_c: Hypoxanthine Phosphoribosyltransferase | PRPP + HYXN => PPi + H+ + IMP | cytosol | 2.4.2.8 | gva:HMPREF0424_1133 | -
rxn30907_c: 5'-AMP nucleotidase | IMP + H2O <=> Inosine + Phosphate | cytosol | 3.1.3.5, 3.1.3.99 | bana:BARAN1_0251 | -
rxn27944_c: IMP dehydrogenase | H2O + NAD + IMP <=> NADH + H+ + XMP | cytosol | 1.1.1.205 | gva:HMPREF0424_0814 or gva:HMPREF0424_1082 | -
rxn33762_c: Xanthosine 5'-Phosphate Phosphohydrolase | XMP + H2O => Xanthosine + Phosphate | cytosol | 3.1.3.5 | bana:BARAN1_0251 | -
rxn32246_c: RXN0-363 | H2O + Xanthosine <=> D-Ribose + XAN | cytosol | 3.2.2.1, 3.2.2.8 | gva:HMPREF0424_0319 or gva:HMPREF0424_0577 | -
rxn33365_c: Xmp:Pyrophosphate Phosphoribosyltransferase | PRPP + XAN => PPi + H+ + XMP | cytosol | 2.4.2.22, 2.4.2.8 | gva:HMPREF0424_0364 or gva:HMPREF0424_1133 | -
rxn27919_c: Gmp Synthetase | ATP + NH3 + XMP => PPi + AMP + 3 H+ + GMP | cytosol | 6.3.4.1, 6.3.5.2 | gva:HMPREF0424_0626 | -
rxn30908_c: 5'-AMP nucleotidase | GMP + H2O <=> Guanosine + Phosphate | cytosol | 3.1.3.5 | bana:BARAN1_0251 | -
rxn15229_c: Guanosine ribohydrolase | H2O + Guanosine <=> Guanine + beta-D-Ribofuranose | cytosol | 3.2.2.1 | gva:HMPREF0424_0319 or gva:HMPREF0424_0577 | -
rxn33256_c: Guanine Deaminase | Guanine + H2O + H+ => XAN + NH3 | cytosol | 3.5.4.3 | rru:Rru_A0650 | -
rxn32386_c: Diphosphate 5-Phospho-Alpha-D-Ribosyltransferase | PRPP + Guanine => PPi + H+ + GMP | cytosol | 2.4.2.22, 2.4.2.7, 2.4.2.8 | gva:HMPREF0424_0834 or gva:HMPREF0424_0364 or gva:HMPREF0424_1133 or syf:Synpcc7942_2454 | -
rxn32176_c: Guanylate Kinase | ATP + H+ + GMP <=> ADP + GDP | cytosol | 2.7.4.8 | gva:HMPREF0424_0915 | -
rxn38134_c: GMP synthase | H2O + ATP + L-Glutamine + XMP => PPi + AMP + L-Glutamate + 3 H+ + GMP | cytosol | 6.3.5.2 | gva:HMPREF0424_0626 | -
rxn27686_c: ADENYLOSUCCINATE-SYNTHASE-RXN | GTP + L-Aspartate + IMP => Adenylosuccinate + Phosphate + GDP + 2 H+ | cytosol | 6.3.4.4 | gva:HMPREF0424_0115 | -
rxn27708_c: 6-N-(1,2-dicarboxyethyl)AMP AMP-lyase | Adenylosuccinate <=> AMP + Fumarate | cytosol | 4.3.2.2 | gva:HMPREF0424_0707 | -
rxn35698_c: 6-N-(1,2-Dicarboxyethyl)Amp Amp-Lyase | SAICAR <=> Fumarate + AICAR | cytosol | 4.3.2.2 | gva:HMPREF0424_0707 | -
rxn27692_c: 10-Formyltetrahydrofolate:5'-phosphoribosyl-5-amino-4- | 10-Formyltetrahydrofolate + AICAR <=> FAICAR + Tetrahydrofolate | cytosol | 2.1.2.3 | gva:HMPREF0424_0832 | -
rxn32750_c: Phosphoribosylglycinamide Formyltransferase | 10-Formyltetrahydrofolate + GAR <=> H+ + Tetrahydrofolate + N-Formyl-GAR | cytosol | 2.1.2.2 | gva:HMPREF0424_1029 | -
rxn32174_c: Phosphoribosylformylglycinamidine Synthase | H2O + ATP + L-Glutamine + N-Formyl-GAR => ADP + Phosphate + L-Glutamate + H+ + 5'-Phosphoribosylformylglycinamidine | cytosol | 6.3.5.3 | gva:HMPREF0424_1031 | -
rxn32851_c: Phosphoribosylformylglycinamidine Cyclo-Ligase | 5'-Phosphoribosylformylglycinamidine + ATP <=> AIR + ADP + Phosphate + H+ | cytosol | 6.3.3.1 | gva:HMPREF0424_1033 | -
rxn05114_c: 5-Amino-1-(5-Phospho-D-Ribosyl)Imidazole:Carbon-Dioxide Ligase (Adp-Forming) | ATP + H2CO3 + AIR => 5-phosphoribosyl-5-carboxyaminoimidazole + ADP + Phosphate + 2 H+ | cytosol | 6.3.4.18 | gva:HMPREF0424_1039 | -
rxn30710_c: IMP 1,2-hydrolase (decyclizing) | FAICAR => H2O + IMP | cytosol | 2.1.2.3, 3.5.4.10 | gva:HMPREF0424_0832 | -
rxn33474_c: 2'-Deoxyadenosine 5'-monophosphate phosphohydrolase | dAMP + H2O => Deoxyadenosine + Phosphate | cytosol | 3.1.3.5 | bana:BARAN1_0251 | -
rxn35429_c: Adenylate Cyclase, Nucleus | ATP => cAMP + PPi + H+ | cytosol | 4.6.1.1 | lfs:HFV01_24045 or aba:Acid345_2395 or arp:NIES39_A07050 or ter:Tery_3412 | -
rxn35443_c: Guanylate Cyclase, Nucleus | GTP => cGMP + PPi + H+ | cytosol | 4.6.1.1, 4.6.1.2 | lfs:HFV01_24045 or aba:Acid345_2395 or arp:NIES39_A07050 or ter:Tery_3412 | -
rxn37546_c: Phosphoribosylaminoimidazole-Succinocarboxamide Synthetase | L-Aspartate + 5'-Phosphoribosyl-4-carboxy-5-aminoimidazole + ATP => SAICAR + ADP + Phosphate + 2 H+ | cytosol | 6.3.2.6 | gva:HMPREF0424_1030 | -
rxn02518_c: 2'-Deoxyinosine-5'-triphosphate pyrophosphohydrolase | dITP + H2O => dIMP + PPi + 2 H+ | cytosol | 3.6.1.-, 3.6.1.19 | gva:HMPREF0424_0340 or cst:CLOST_0588 | -
rxn33568_c: GTP diphosphohydrolase (diphosphate-forming) | H2O + GTP => PPi + 2 H+ + GMP | cytosol | 3.6.1.19, 3.6.1.8 | gva:HMPREF0424_0340 or cst:CLOST_0588 | -
rxn32148_c: Inosine 5'-triphosphate pyrophosphohydrolase | ITP + H2O => PPi + 2 H+ + IMP | cytosol | 3.6.1.-, 3.6.1.19, 3.6.1.8 | gva:HMPREF0424_0340 or cst:CLOST_0588 | -
rxn19141_c: Allantoinase | (S)-(+)-allantoin + H2O => Allantoate + H+ | cytosol | 3.5.2.5 | gva:HMPREF0424_0775 | -
rxn33359_c: Allantoate deiminase | H2O + 2 H+ + Allantoate <=> Ureidoglycine + CO2 + NH3 | cytosol | 3.5.3.9 | gva:HMPREF0424_0773 | -
rxn33490_c: Sulfate Adenylyltransferase | APS + PPi => Sulfate + ATP | cytosol | 2.7.7.4 | abq:ABAZ39_06030 or rpe:RPE_1761 or pcay:FRD00_13355 or azt:TSH58p_03810 or pmob:HG718_01310 | -
rxn27688_c: Adenylylsulfate Kinase | ATP + APS <=> 3-phosphoadenylylsulfate + ADP + H+ | cytosol | 2.7.1.25 | abq:ABAZ39_06030 or rpe:RPE_1761 or pcay:FRD00_13355 or azt:TSH58p_03810 or pmob:HG718_01310 | -
rxn30429_c: 2'-Deoxyguanosine 5'-diphosphate:oxidized-thioredoxin | GDP + trdrd <=> H2O + dGDP + trdox | cytosol | 1.17.4.1 | gva:HMPREF0424_0177 or kcr:Kcr_0134 or gva:HMPREF0424_0176 | -
rxn32939_c: Dgmp Phosphotransferase | ATP + H+ + dGMP <=> dGDP + ADP | cytosol | 2.7.4.12, 2.7.4.8 | gva:HMPREF0424_0915 | -
rxn35430_c: dATP:pyruvate O2-phosphotransferase | Phosphoenolpyruvate + H+ + dGDP <=> Pyruvate + dGTP | cytosol | 2.7.1.40 | gva:HMPREF0424_0607 | -
rxn35442_c: GTP:pyruvate 2-O-phosphotransferase | GDP + Phosphoenolpyruvate + H+ <=> Pyruvate + GTP | cytosol | 2.7.1.40 | gva:HMPREF0424_0607 | -
rxn35439_c: dATP:pyruvate 2-O-phosphotransferase | Phosphoenolpyruvate + H+ + dADP <=> dATP + Pyruvate | cytosol | 2.7.1.40 | gva:HMPREF0424_0607 | -
rxn32974_c: 2'-Deoxyguanosine 5'-triphosphate diphosphohydrolase | dGTP + H2O => PPi + 2 H+ + dGMP | cytosol | 3.6.1.-, 3.6.1.19 | gva:HMPREF0424_0340 or cst:CLOST_0588 | -
rxn32378_c: 2'-Deoxyguanosine 5'-monophosphate phosphohydrolase | dGMP + H2O => Deoxyguanosine + Phosphate | cytosol | 3.1.3.5 | bana:BARAN1_0251 | -
rxn01352_c: dGTP triphosphohydrolase | H2O + dGTP <=> Triphosphate + Deoxyguanosine + H+ | cytosol | 3.1.5.1 | gva:HMPREF0424_1051 | -
rxn30428_c: 2'-Deoxyadenosine 5'-diphosphate:oxidized-thioredoxin | ADP + trdrd <=> dADP + H2O + trdox | cytosol | 1.17.4.1 | gva:HMPREF0424_0177 or kcr:Kcr_0134 or gva:HMPREF0424_0176 | -
rxn32473_c: Atp:Damp Phosphotransferase | ATP + H+ + dAMP <=> ADP + dADP | cytosol | 2.7.4.11, 2.7.4.3 | gva:HMPREF0424_0272 | -
rxn38233_c: 3.6.4.9-RXN | H2O + ATP => ADP + Phosphate + H+ | cytosol | 3.6.1.15, 3.6.1.3, 3.6.1.5 | opr:Ocepr_0567 or sta:STHERM_c14920 or cmq:B840_02390 or cki:Calkr_2296 | -
rxn03039_c: 1-(5'-Phosphoribosyl)-5-Amino-4-Imidazolecarboxamide:Pyrophosphate Phosphoribosyltransferase | 5-Amino-4-imidazolecarboxyamide + PRPP => AICAR + PPi + H+ | cytosol | 2.4.2.7 | gva:HMPREF0424_0834 or syf:Synpcc7942_2454 | -
rxn28100_c: Glutamine Ribosylpyrophosphate 5-Phosphate Amidotransferase | H2O + L-Glutamine + PRPP => PPi + L-Glutamate + H+ + 5-Phosphoribosylamine | cytosol | 2.4.2.14 | gva:HMPREF0424_1032 | -
rxn27916_c: Phosphoribosylglycinamide Synthetase | Glycine + 5-Phosphoribosylamine + ATP => GAR + ADP + Phosphate + H+ | cytosol | 6.3.4.13 | gva:HMPREF0424_1034 | -
rxn27685_c: Adenylokinase | ATP + AMP + H+ <=> 2 ADP | cytosol | 2.7.4.3 | gva:HMPREF0424_0272 | -
rxn35431_c: APS:ATP adenylyltransferase | ATP + APS => AppppA + Sulfate + H+ | cytosol | 2.7.7.53 | marm:YQ22_15820 | -
rxn00133_c: P1,P4-Bis(5'-Adenosyl)-Tetraphosphate Adenylohydrolase | H2O + AppppA <=> ATP + AMP + H+ | cytosol | 3.6.1.17, 3.6.1.61 | pas:Pars_2202 | -
rxn35428_c: ADP:ATP adenylyltransferase | ATP + ADP => Phosphate + H+ + AppppA | cytosol | 2.7.7.53 | marm:YQ22_15820 | -
rxn05115_c: 5-carboxyamino-1-(5-phospho-D-ribosyl)imidazole carboxymutase | 5'-Phosphoribosyl-4-carboxy-5-aminoimidazole => H+ + 5-phosphoribosyl-5-carboxyaminoimidazole | cytosol | 5.4.99.18 | gva:HMPREF0424_1038 | -
rxn33193_c: Gtp Diphosphokinase | ATP + GTP <=> AMP + 2 H+ + Guanosine 5'-triphosphate,3'-diphosphate | cytosol | 2.7.6.5 | gva:HMPREF0424_0704 or gva:HMPREF0424_1091 | -
rxn33412_c: Guanosine-5'-Triphosphate,3'-Diphosphate Pyrophosphatase | Guanosine 5'-triphosphate,3'-diphosphate + H2O => Guanosine 3',5'-bis(diphosphate) + Phosphate + H+ | cytosol | 3.6.1.11, 3.6.1.40 | gva:HMPREF0424_0667 | -
rxn33062_c: Guanosine-3',5'-bis(diphosphate) 3'-pyrophosphohydrolase | H2O + Guanosine 3',5'-bis(diphosphate) => PPi + GDP | cytosol | 3.1.7.2 | gva:HMPREF0424_0704 | -
rxn02020_c: P1,P4-Bis(5'-nucleosyl)-tetraphosphate nucleotidohydrolase | XppppX + H2O => H+ + XMP + XTP | cytosol | 3.6.1.17 | pas:Pars_2202 | -
rxn01962_c: XTP pyrophosphohydrolase | XTP + H2O => PPi + 2 H+ + XMP | cytosol | 3.6.1.-, 3.6.1.19, 3.6.1.66 | gva:HMPREF0424_0340 or cst:CLOST_0588 | -
rxn32324_c: Bis(5'-Nucleosyl)-Tetraphosphatase (Asymmetrical) | GppppG + H2O => GTP + H+ + GMP | cytosol | 3.6.1.17 | pas:Pars_2202 | -

Genes: bana:BARAN1_0251, gva:HMPREF0424_0915, lfs:HFV01_24045, aba:Acid345_2395, arp:NIES39_A07050, ter:Tery_3412, gva:HMPREF0424_1030, gva:HMPREF0424_0340, cst:CLOST_0588, gva:HMPREF0424_0775, gva:HMPREF0424_1034, gva:HMPREF0424_0773, gva:HMPREF0424_0667, abq:ABAZ39_06030, rpe:RPE_1761, pcay:FRD00_13355, azt:TSH58p_03810, pmob:HG718_01310, xpo:XPG1_2741, gva:HMPREF0424_0177, kcr:Kcr_0134, gva:HMPREF0424_0176, gva:HMPREF0424_1051, rru:Rru_A0650, opr:Ocepr_0567, sta:STHERM_c14920, cmq:B840_02390, cki:Calkr_2296, gva:HMPREF0424_1029, gva:HMPREF0424_0607, gva:HMPREF0424_0834, gva:HMPREF0424_1133, syf:Synpcc7942_2454, gva:HMPREF0424_0364, gva:HMPREF0424_0319, gva:HMPREF0424_0577, gva:HMPREF0424_1033, gva:HMPREF0424_0814, gva:HMPREF0424_1082, gva:HMPREF0424_0115, gva:HMPREF0424_1032, gva:HMPREF0424_1031, gva:HMPREF0424_0707, gva:HMPREF0424_0272, marm:YQ22_15820, gva:HMPREF0424_1039, gva:HMPREF0424_1038, gva:HMPREF0424_0626, gva:HMPREF0424_0704, gva:HMPREF0424_1091, gva:HMPREF0424_0832, pas:Pars_2202